spermine and spermidine degradation I in an organism or community that the file does not name
Subsystem of bsubtilis (hollowjellyfish0405/GEM-Analysis-gapseq-AlphaGEM-Zebrafish), a genome-scale metabolic model of an organism or community that the file does not name. It holds 5 reactions and 1 gene.

1. acetyl-CoA:putrescine N-acetyltransferase (rxn00855_c0), EC 2.3.1.57
   Acetyl-CoA + Putrescine => H+ + CoA + N-Acetylputrescine  (cytosol)
   Genes: sp_P21340_P21340

2. Spermidine acetyltransferase (rxn09264_c0), EC 2.3.1.57
   Acetyl-CoA + Spermidine => H+ + CoA + N1-Acetylspermidine  (cytosol)
   Genes: sp_P21340_P21340

3. Spermidine acetyltransferase (N8) (rxn09265_c0), EC 2.3.1.57
   Acetyl-CoA + Spermidine => H+ + CoA + N8-Acetylspermidine  (cytosol)
   Genes: sp_P21340_P21340

4. diamine transaminase (rxn09880_c0), EC 2.3.1.57
   Acetyl-CoA + Spermine => H+ + CoA + N1-Acetylspermine  (cytosol)
   Genes: sp_P21340_P21340

5. Spermidine acetyltransferase (spermine) (rxn09949_c0), EC 2.3.1.57
   2 Acetyl-CoA + Spermine => 2 H+ + 2 CoA + N1,N12-Diacetylspermine  (cytosol)
   Genes: sp_P21340_P21340